Methionine Metabolism in an organism or community that the file does not name
Subsystem of GCF_001611015.1 (allons42/eBiota), a genome-scale metabolic model of an organism or community that the file does not name. It holds 16 reactions and 19 genes.
The model file names no subsystems; reactions are grouped by the subsystem or pathway that their identifiers have in BiGG, VMH, KEGG or MetaCyc, so a group may be only a fragment of its pathway.

1. Adenosylhomocysteinase (AHCi), EC 3.3.1.1
   S-Adenosyl-L-homocysteine + H2O <-> Adenosine + L-Homocysteine  (cytosol)
   Genes: WP_054929248.1

2. Methionine synthase (METS), EC 2.1.1.13
   5-Methyltetrahydrofolate + L-Homocysteine -> H+ + L-Methionine + 5,6,7,8-Tetrahydrofolate  (cytosol)
   Genes: WP_062916509.1 or WP_082845331.1

3. Methionine adenosyltransferase (METAT), EC 2.5.1.6
   ATP + H2O + L-Methionine -> S-Adenosyl-L-methionine + Phosphate + Diphosphate  (cytosol)
   Genes: WP_007744723.1

4. Methionine oxidation (spontaneous) (METOX1s)
   Hydrogen peroxide + L-Methionine -> H2O + L-Methionine Sulfoxide  (cytosol)
   Genes: none (spontaneous)

5. L-methionine-S-oxide reductase (METSOXR1), EC 1.8.4.14
   L-Methionine Sulfoxide + Reduced thioredoxin -> H2O + L-Methionine + Oxidized thioredoxin  (cytosol)
   Genes: WP_007586494.1 or WP_035986325.1 or WP_054923785.1 or WP_054931424.1 or (WP_007586494.1 and WP_054934758.1) or (WP_054923785.1 and WP_054934758.1) or (WP_054929840.1 and WP_054934758.1)

6. Methionine oxidation 2 (spontaneous) (METOX2s)
   Hydrogen peroxide + L-Methionine -> H2O + L-methionine-R-sulfoxide  (cytosol)
   Genes: none (spontaneous)

7. L-methionine-R-sulfoxide reductase (METSOXR2), EC 1.8.4.14
   L-methionine-R-sulfoxide + Reduced thioredoxin -> H2O + L-Methionine + Oxidized thioredoxin  (cytosol)
   Genes: WP_007586494.1 or WP_054923785.1 or WP_054929840.1 or WP_054931424.1 or WP_062916474.1

8. METS (METS_1), EC 2.1.1.13
   5-Methyltetrahydrofolate + L-Homocysteine -> L-Methionine + 5,6,7,8-Tetrahydrofolate  (cytosol)
   Genes: WP_062916509.1 or WP_082845331.1

9. S-adenosylhomocysteine nucleosidase (AHCYSNS), EC 3.2.2.9
   S-Adenosyl-L-homocysteine + H2O -> Adenine + S-Ribosyl-L-homocysteine  (cytosol)
   Genes: WP_054934268.1

10. Homoserine O trans acetylase (HSERTA), EC 2.3.1.31
   Acetyl-CoA + L-Homoserine <-> Coenzyme A + O Acetyl L homoserine  (cytosol)
   Genes: WP_054934281.1 or WP_062917116.1 or WP_197496891.1 or (WP_035987178.1 and WP_054929412.1)

11. O acetylhomoserine  thiol  lyase (AHSERL2), EC 2.5.1.49
   Hydrogen sulfide + O Acetyl L homoserine -> Acetate + H+ + L-Homocysteine  (cytosol)
   Genes: WP_054934281.1

12. Homoserine O-succinyltransferase (HSST), EC 2.3.1.46
   L-Homoserine + Succinyl-CoA -> Coenzyme A + O-Succinyl-L-homoserine  (cytosol)

13. O-succinylhomoserine lyase (L-cysteine) (SHSL1), EC 2.5.1.48
   L-Cysteine + O-Succinyl-L-homoserine -> L-Cystathionine + H+ + Succinate  (cytosol)
   Genes: WP_035999358.1

14. Cystathionine b-lyase (CYSTL), EC 4.4.1.8
   L-Cystathionine + H2O -> L-Homocysteine + Ammonium + Pyruvate  (cytosol)
   Genes: WP_054934281.1 or WP_062915392.1

15. O-succinylhomoserine lyase (H2S) (SHSL2r), EC 2.5.1.48
   Hydrogen sulfide + O-Succinyl-L-homoserine -> H+ + L-Homocysteine + Succinate  (cytosol)
   Genes: WP_054934281.1

16. O succinylhomoserine lyase  elimination   reversible (SHSL4r), EC 4.2.99.9
   H2O + O-Succinyl-L-homoserine -> 2-Oxobutanoate + H+ + Ammonium + Succinate  (cytosol)
   Genes: WP_035999358.1